One subsystem of workspaceTestingODEs (franciscozorrilla/Chalmers-iGEM2018), a genome-scale metabolic model of an organism or community that the file does not name: 12 reactions.

- L-Alanine + ATP + tRNA(Ala) → L-Alanyl-tRNA(Ala) + AMP + Diphosphate in the c_ere. Alanyl-tRNA synthetase (EC 6.1.1.7), no gene assigned.
- L-Arginine + ATP + tRNA(Arg) → AMP + L-Arginyl-tRNA(Arg) + Diphosphate in the c_ere. Arginyl-tRNA synthetase (EC 6.1.1.19), no gene assigned.
- L-Asparagine + ATP + tRNA(Asn) → AMP + L-Asparaginyl-tRNA(Asn) + Diphosphate in the c_ere. Asparaginyl-tRNA synthetase (EC 6.1.1.22), no gene assigned.
- L-Aspartate + ATP + tRNA(Asp) → AMP + L-Aspartyl-tRNA(Asp) + Diphosphate in the c_ere. Aspartyl-tRNA synthetase (EC 6.1.1.12), no gene assigned.
- ATP + L-Cysteine + tRNA(Cys) → AMP + L-Cysteinyl-tRNA(Cys) + Diphosphate in the c_ere. Cysteinyl-tRNA synthetase (EC 6.1.1.16), no gene assigned.
- ATP + L-Glutamate + tRNA (Glu) → AMP + L-Glutamyl-tRNA(Glu) + Diphosphate in the c_ere. Glutamyl-tRNA synthetase (EC 6.1.1.17), no gene assigned.
- ATP + Glycine + tRNA(Gly) → AMP + Glycyl-tRNA(Gly) + Diphosphate in the c_ere. Glycyl-tRNA synthetase (EC 6.1.1.14), no gene assigned.
- ATP + L-Isoleucine + tRNA(Ile) → AMP + L-Isoleucyl-tRNA(Ile) + Diphosphate in the c_ere. Isoleucyl-tRNA synthetase (EC 6.1.1.5), no gene assigned.
- ATP + L-Lysine + tRNA(Lys) → AMP + L-Lysine-tRNA (Lys) + Diphosphate in the c_ere. Lysyl-tRNA synthetase (EC 6.1.1.6), no gene assigned.
- ATP + L-Methionine + tRNA(Met) → AMP + L-Methionyl-tRNA (Met) + Diphosphate in the c_ere. Methionyl-tRNA synthetase (EC 6.1.1.10), no gene assigned.
- ATP + L-Serine + tRNA(Ser) → AMP + Diphosphate + L-Seryl-tRNA(Ser) in the c_ere. Seryl-tRNA synthetase (EC 6.1.1.11), no gene assigned.
- ATP + L-Threonine + tRNA(Thr) → AMP + Diphosphate + L-Threonyl-tRNA(Thr) in the c_ere. Threonyl-tRNA synthetase (EC 6.1.1.3), no gene assigned.

Subsystem: Aminoacyl-tRNA biosynthesis